Cardiolipin Biosynthesis CL(8:0/15:0/a-17:0/18:0) (SMP0678160)

Organism: Rattus norvegicus
Category: Metabolite Pathway / Metabolic
Propagated by homology from SMP0231823

Summary
Cardiolipin (CL) is an important component of the inner mitochondrial membrane where it constitutes about 20% of the total lipid composition. It is essential for the optimal function of numerous enzymes that are involved in mitochondrial energy metabolism (Wikipedia). Cardiolipin biosynthesis occurs mainly in the mitochondria, but there also exists an alternative synthesis route for CDP-diacylglycerol that takes place in the endoplasmic reticulum. This second route may supplement this pathway. All membrane-localized enzymes are coloured dark green in the image. First, dihydroxyacetone phosphate (or glycerone phosphate) from glycolysis is used by the cytosolic enzyme glycerol-3-phosphate dehydrogenase [NAD(+)] to synthesize sn-glycerol 3-phosphate. Second, the mitochondrial outer membrane enzyme glycerol-3-phosphate acyltransferase esterifies an acyl-group to the sn-1 position of sn-glycerol 3-phosphate to form 1-acyl-sn-glycerol 3-phosphate (lysophosphatidic acid or LPA). Third, the enzyme 1-acyl-sn-glycerol-3-phosphate acyltransferase converts LPA into phosphatidic acid (PA or 1,2-diacyl-sn-glycerol 3-phosphate) by esterifying an acyl-group to the sn-2 position of the glycerol backbone. PA is then transferred to the inner mitochondrial membrane to continue cardiolipin synthesis. Fourth, magnesium-dependent phosphatidate cytidylyltransferase catalyzes the conversion of PA into CDP-diacylglycerol. Fifth, CDP-diacylglycerol--glycerol-3-phosphate 3-phosphatidyltransferase synthesizes phosphatidylglycerophosphate (PGP). Sixth, phosphatidylglycerophosphatase and protein-tyrosine phosphatase dephosphorylates PGP to form phosphatidylglycerol (PG). Last, cardiolipin synthase catalyzes the synthesis of cardiolipin by transferring a phosphatidyl group from a second CDP-diacylglycerol to PG. It requires a divalent metal cation cofactor.

References
PMID 15057822, PMID 22673903, PMID 15489334, PMID 15632090